Biosynthesis of secondary metabolites - Marinobacter adhaerens (part 1 of 3)
KEGG pathway mad01110
Organism: Marinobacter adhaerens (Prokaryotes > Bacteria > other Gammaproteobacteria > Marinobacter)
Genes are placed on KEGG's reference pathway by orthology. The organism may not use every step.
Class: Pathway map

## Valine/isoleucine biosynthesis, pyruvate => valine / 2-oxobutanoate => isoleucine (module M00019, complete in this genome)
Step 1: Pyruvate <=> (S)-2-Acetolactate. (S)-2-Acetolactate + CO2 <=> 2 Pyruvate (R00226, EC 2.2.1.6). Catalysed by acetolactate synthase I/II/III large subunit: HP15_1017, HP15_3118, HP15_531, HP15_953; acetolactate synthase I/III small subunit: HP15_532; acetolactate synthase II small subunit: HP15_1016.
Step 2: (S)-2-Acetolactate <=> 3-Hydroxy-3-methyl-2-oxobutanoic acid (R05071, EC 1.1.1.86). Catalysed by ketol-acid reductoisomerase: ilvC (HP15_533).
Step 3: 3-Hydroxy-3-methyl-2-oxobutanoic acid <=> (R)-2,3-Dihydroxy-3-methylbutanoate. (R)-2,3-Dihydroxy-3-methylbutanoate + NADP+ <=> 3-Hydroxy-3-methyl-2-oxobutanoic acid + NADPH + H+ (R04440, EC 1.1.1.86). Catalysed by ketol-acid reductoisomerase: ilvC.
- Alternative to steps 2-3: (S)-2-Acetolactate => (R)-2,3-Dihydroxy-3-methylbutanoate. (R)-2,3-Dihydroxy-3-methylbutanoate + NADP+ <=> (S)-2-Acetolactate + NADPH + H+ (R04439, EC 1.1.1.86). Catalysed by ketol-acid reductoisomerase: ilvC.
Step 4: (R)-2,3-Dihydroxy-3-methylbutanoate <=> 3-Methyl-2-oxobutanoic acid. (R)-2,3-Dihydroxy-3-methylbutanoate <=> 3-Methyl-2-oxobutanoic acid + H2O (R04441, EC 4.2.1.9). Catalysed by dihydroxy-acid dehydratase: ilvD2 (HP15_3363), ilvD (HP15_595).
Step 5: 3-Methyl-2-oxobutanoic acid <=> L-Valine. L-Valine + 2-Oxoglutarate <=> 3-Methyl-2-oxobutanoic acid + L-Glutamate (R01214, EC 2.6.1.42). Catalysed by branched-chain amino acid aminotransferase: ilvE (HP15_436).
Step 6: New starting compound: 2-Oxobutanoate <=> (S)-2-Aceto-2-hydroxybutanoate. Pyruvate + 2-Oxobutanoate <=> (S)-2-Aceto-2-hydroxybutanoate + CO2 (R08648, EC 2.2.1.6). Catalysed by acetolactate synthase I/II/III large subunit: HP15_1017, HP15_3118, HP15_531, HP15_953; acetolactate synthase I/III small subunit: HP15_532; acetolactate synthase II small subunit: HP15_1016.
Step 7: (S)-2-Aceto-2-hydroxybutanoate <=> (R)-3-Hydroxy-3-methyl-2-oxopentanoate (R05069, EC 1.1.1.86). Catalysed by ketol-acid reductoisomerase: ilvC.
Step 8: (R)-3-Hydroxy-3-methyl-2-oxopentanoate <=> (R)-2,3-Dihydroxy-3-methylpentanoate. (R)-2,3-Dihydroxy-3-methylpentanoate + NADP+ <=> (R)-3-Hydroxy-3-methyl-2-oxopentanoate + NADPH + H+ (R05068, EC 1.1.1.86). Catalysed by ketol-acid reductoisomerase: ilvC.
Step 9: (R)-2,3-Dihydroxy-3-methylpentanoate <=> (S)-3-Methyl-2-oxopentanoic acid. (R)-2,3-Dihydroxy-3-methylpentanoate <=> (S)-3-Methyl-2-oxopentanoic acid + H2O (R05070, EC 4.2.1.9). Catalysed by dihydroxy-acid dehydratase: ilvD2, ilvD.
Step 10: (S)-3-Methyl-2-oxopentanoic acid <=> L-Isoleucine. L-Isoleucine + 2-Oxoglutarate <=> (S)-3-Methyl-2-oxopentanoic acid + L-Glutamate (R02199, EC 2.6.1.42). Catalysed by branched-chain amino acid aminotransferase: ilvE.

## Heme biosynthesis, plants and bacteria, glutamate => heme (module M00121, complete in this genome)
Step 1: L-Glutamate <=> L-Glutamyl-tRNA(Glu). tRNA(Glu) + L-Glutamate + ATP <=> L-Glutamyl-tRNA(Glu) + Diphosphate + AMP (R05578, EC 6.1.1.17). Catalysed by glutamyl-tRNA synthetase: gltX (HP15_2236).
Step 2: L-Glutamyl-tRNA(Glu) <=> (S)-4-Amino-5-oxopentanoate. L-Glutamyl-tRNA(Glu) + NADPH + H+ <=> (S)-4-Amino-5-oxopentanoate + tRNA(Glu) + NADP+ (R04109, EC 1.2.1.70). Catalysed by glutamyl-tRNA reductase: hemA (HP15_711).
Step 3: (S)-4-Amino-5-oxopentanoate <=> 5-Aminolevulinate. 5-Aminolevulinate <=> (S)-4-Amino-5-oxopentanoate (R02272, EC 5.4.3.8). Catalysed by glutamate-1-semialdehyde 2,1-aminomutase: hemL (HP15_347).
Step 4: 5-Aminolevulinate <=> Porphobilinogen. 2 5-Aminolevulinate <=> Porphobilinogen + 2 H2O (R00036, EC 4.2.1.24). Catalysed by porphobilinogen synthase: hemB (HP15_3335).
Step 5: Porphobilinogen <=> Hydroxymethylbilane. 4 Porphobilinogen + H2O <=> Hydroxymethylbilane + 4 Ammonia (R00084, EC 2.5.1.61). Catalysed by hydroxymethylbilane synthase: hemC (HP15_240).
Step 6: Hydroxymethylbilane <=> Uroporphyrinogen III. Hydroxymethylbilane <=> Uroporphyrinogen III + H2O (R03165, EC 4.2.1.75). Catalysed by uroporphyrinogen-III synthase: hemD (HP15_239).
Step 7: Uroporphyrinogen III <=> Coproporphyrinogen III. Uroporphyrinogen III <=> Coproporphyrinogen III + 4 CO2 (R03197, EC 4.1.1.37). Catalysed by uroporphyrinogen decarboxylase: hemE (HP15_484).
Step 8: Coproporphyrinogen III <=> Protoporphyrinogen IX. Coproporphyrinogen III + Oxygen <=> Protoporphyrinogen IX + 2 CO2 + 2 H2O (R03220, EC 1.3.3.3). Catalysed by coproporphyrinogen III oxidase: hemF (HP15_3749). Alternatively: Coproporphyrinogen III + 2 S-Adenosyl-L-methionine <=> Protoporphyrinogen IX + 2 CO2 + 2 L-Methionine + 2 5'-Deoxyadenosine (R06895, EC 1.3.98.3). Catalysed by oxygen-independent coproporphyrinogen III oxidase: hemN (HP15_2953).
Step 9: Protoporphyrinogen IX => Protoporphyrin. Protoporphyrinogen IX + 3 Acceptor <=> Protoporphyrin + 3 Reduced acceptor (R12605, EC 1.3.99.-). Catalysed by protoporphyrinogen IX oxidase: HP15_350.
Step 10: Protoporphyrin <=> Heme. Protoporphyrin + Fe2+ <=> Heme + 2 H+ (R00310, EC 4.98.1.1). Catalysed by protoporphyrin/coproporphyrin ferrochelatase: hemH (HP15_1782).

## Histidine biosynthesis, PRPP => histidine (module M00026, complete in this genome)
Step 1: 5-Phospho-alpha-D-ribose 1-diphosphate <=> 1-(5-Phospho-D-ribosyl)-ATP. 1-(5-Phospho-D-ribosyl)-ATP + Diphosphate <=> ATP + 5-Phospho-alpha-D-ribose 1-diphosphate (R01071, EC 2.4.2.17). Catalysed by ATP phosphoribosyltransferase: hisG (HP15_2429); ATP phosphoribosyltransferase regulatory subunit: HP15_2495.
Step 2: 1-(5-Phospho-D-ribosyl)-ATP <=> Phosphoribosyl-AMP. 1-(5-Phospho-D-ribosyl)-ATP + H2O <=> Phosphoribosyl-AMP + Diphosphate (R04035, EC 3.6.1.31). Catalysed by phosphoribosyl-ATP pyrophosphohydrolase: hisE (HP15_3195).
Step 3: Phosphoribosyl-AMP <=> 5-(5-Phospho-D-ribosylaminoformimino)-1-(5-phosphoribosyl)-imidazole-4-carboxamide. Phosphoribosyl-AMP + H2O <=> 5-(5-Phospho-D-ribosylaminoformimino)-1-(5-phosphoribosyl)-imidazole-4-carboxamide (R04037, EC 3.5.4.19). Catalysed by phosphoribosyl-AMP cyclohydrolase: hisI (HP15_3194).
Step 4: 5-(5-Phospho-D-ribosylaminoformimino)-1-(5-phosphoribosyl)-imidazole-4-carboxamide <=> N-(5'-Phospho-D-1'-ribulosylformimino)-5-amino-1-(5''-phospho-D-ribosyl)-4-imidazolecarboxamide (R04640, EC 5.3.1.16). Catalysed by phosphoribosylformimino-5-aminoimidazole carboxamide ribotide isomerase: HP15_3010.
Step 5: N-(5'-Phospho-D-1'-ribulosylformimino)-5-amino-1-(5''-phospho-D-ribosyl)-4-imidazolecarboxamide <=> D-erythro-1-(Imidazol-4-yl)glycerol 3-phosphate. N-(5'-Phospho-D-1'-ribulosylformimino)-5-amino-1-(5''-phospho-D-ribosyl)-4-imidazolecarboxamide + L-Glutamine <=> D-erythro-1-(Imidazol-4-yl)glycerol 3-phosphate + 1-(5'-Phosphoribosyl)-5-amino-4-imidazolecarboxamide + L-Glutamate (R04558, EC 4.3.2.10). Catalysed by imidazole glycerol-phosphate synthase subunit HisF: HP15_3009; imidazole glycerol-phosphate synthase subunit HisH: hisH (HP15_3011).
Step 6: D-erythro-1-(Imidazol-4-yl)glycerol 3-phosphate <=> 3-(Imidazol-4-yl)-2-oxopropyl phosphate. D-erythro-1-(Imidazol-4-yl)glycerol 3-phosphate <=> 3-(Imidazol-4-yl)-2-oxopropyl phosphate + H2O (R03457, EC 4.2.1.19). Catalysed by imidazoleglycerol-phosphate dehydratase: hisB (HP15_3012).
Step 7: 3-(Imidazol-4-yl)-2-oxopropyl phosphate <=> L-Histidinol phosphate. L-Histidinol phosphate + 2-Oxoglutarate <=> 3-(Imidazol-4-yl)-2-oxopropyl phosphate + L-Glutamate (R03243, EC 2.6.1.9). Catalysed by histidinol-phosphate aminotransferase: hisC2 (HP15_1363), hisC1 (HP15_2427).
Step 8: L-Histidinol phosphate <=> L-Histidinol. Reaction R03013. No gene is listed for this step.
Step 9: L-Histidinol <=> L-Histidinal. L-Histidinol + NAD+ <=> L-Histidinal + NADH + H+ (R03012, EC 1.1.1.23). Catalysed by histidinol dehydrogenase: hisD (HP15_2428).
Step 10: L-Histidinal <=> L-Histidine. L-Histidinal + H2O + NAD+ <=> L-Histidine + NADH + H+ (R01163, EC 1.1.1.23). Catalysed by histidinol dehydrogenase: hisD.

## Ubiquinone biosynthesis, prokaryotes, chorismate (+ polyprenyl-PP) => ubiquinol (module M00117, complete in this genome)
Step 1: Chorismate <=> 4-Hydroxybenzoate. 4-Hydroxybenzoate + Pyruvate <=> Chorismate (R01302, EC 4.1.3.40). Catalysed by chorismate lyase: ubiC (HP15_3352).
Step 2: 4-Hydroxybenzoate + all-trans-Polyprenyl diphosphate <=> 4-Hydroxy-3-polyprenylbenzoate. all-trans-Polyprenyl diphosphate + 4-Hydroxybenzoate <=> 4-Hydroxy-3-polyprenylbenzoate + Diphosphate (R05000, EC 2.5.1.39). Catalysed by 4-hydroxybenzoate polyprenyltransferase: ubiA (HP15_3353).
Step 3: 4-Hydroxy-3-polyprenylbenzoate <=> 2-Polyprenylphenol. 2-Polyprenylphenol + CO2 <=> 4-Hydroxy-3-polyprenylbenzoate (R04985, EC 4.1.1.98). Catalysed by 4-hydroxy-3-polyprenylbenzoate decarboxylase: HP15_235; flavin prenyltransferase: HP15_617.
Step 4: 2-Polyprenylphenol <=> 2-Polyprenyl-6-hydroxyphenol. 2-Polyprenylphenol + NADPH + H+ + Oxygen <=> 2-Polyprenyl-6-hydroxyphenol + NADP+ + H2O (R08768, EC 1.14.13.240). Catalysed by 2-polyprenylphenol 6-hydroxylase: HP15_3201.
Step 5: 2-Polyprenyl-6-hydroxyphenol <=> 2-Polyprenyl-6-methoxyphenol. 2-Polyprenyl-6-hydroxyphenol + S-Adenosyl-L-methionine <=> 2-Polyprenyl-6-methoxyphenol + S-Adenosyl-L-homocysteine (R08769, EC 2.1.1.222). Catalysed by 2-polyprenyl-6-hydroxyphenyl methylase / 3-demethylubiquinone-9 3-methyltransferase: ubiG (HP15_1227).
Step 6: 2-Polyprenyl-6-methoxyphenol <=> 2-Methoxy-6-all-trans-polyprenyl-1,4-benzoquinol. 2-Polyprenyl-6-methoxyphenol + Oxygen <=> 2-Methoxy-6-all-trans-polyprenyl-1,4-benzoquinol + H2O (R12658, EC 1.14.13.-). Catalysed by 2-octaprenyl-6-methoxyphenol hydroxylase: HP15_3202.
Step 7: 2-Methoxy-6-all-trans-polyprenyl-1,4-benzoquinol <=> 5-Methoxy-2-methyl-3-(all-trans-polyprenyl)benzene-1,4-diol. S-Adenosyl-L-methionine + 2-Methoxy-6-all-trans-polyprenyl-1,4-benzoquinol <=> S-Adenosyl-L-homocysteine + 5-Methoxy-2-methyl-3-(all-trans-polyprenyl)benzene-1,4-diol (R09737, EC 2.1.1.201). Catalysed by demethylmenaquinone methyltransferase / 2-methoxy-6-polyprenyl-1,4-benzoquinol methylase: ubiE (HP15_3191).
Step 8: 5-Methoxy-2-methyl-3-(all-trans-polyprenyl)benzene-1,4-diol <=> 3-Demethylubiquinol. 5-Methoxy-2-methyl-3-(all-trans-polyprenyl)benzene-1,4-diol + Reduced acceptor + Oxygen <=> 3-Demethylubiquinol + Acceptor + H2O (R12067, EC 1.14.99.60). Catalysed by 3-demethoxyubiquinol 3-hydroxylase: HP15_3383; 3-demethoxyubiquinol 3-hydroxylase: HP15_2737.
Step 9: 3-Demethylubiquinol <=> Ubiquinol. S-Adenosyl-L-methionine + 3-Demethylubiquinol <=> S-Adenosyl-L-homocysteine + Ubiquinol (R12657, EC 2.1.1.64). Catalysed by 2-polyprenyl-6-hydroxyphenyl methylase / 3-demethylubiquinone-9 3-methyltransferase: ubiG.

## Shikimate pathway, phosphoenolpyruvate + erythrose-4P => chorismate (module M00022, complete in this genome)
Step 1: Phosphoenolpyruvate + D-Erythrose 4-phosphate <=> 2-Dehydro-3-deoxy-D-arabino-heptonate 7-phosphate. Phosphoenolpyruvate + D-Erythrose 4-phosphate + H2O <=> 2-Dehydro-3-deoxy-D-arabino-heptonate 7-phosphate + Orthophosphate (R01826, EC 2.5.1.54). Catalysed by 3-deoxy-7-phosphoheptulonate synthase: HP15_1814, HP15_3256; 3-deoxy-7-phosphoheptulonate synthase: aroF (HP15_2243).
Step 2: 2-Dehydro-3-deoxy-D-arabino-heptonate 7-phosphate <=> 3-Dehydroquinate. 2-Dehydro-3-deoxy-D-arabino-heptonate 7-phosphate <=> 3-Dehydroquinate + Orthophosphate (R03083, EC 4.2.3.4). Catalysed by 3-dehydroquinate synthase: aroB (HP15_480).
Step 3: 3-Dehydroquinate <=> 3-Dehydroshikimate. 3-Dehydroquinate <=> 3-Dehydroshikimate + H2O (R03084, EC 4.2.1.10). Catalysed by 3-dehydroquinate dehydratase II: HP15_3220.
Step 4: 3-Dehydroshikimate <=> Shikimate. Shikimate + NADP+ <=> 3-Dehydroshikimate + NADPH + H+ (R02413, EC 1.1.1.25). Catalysed by shikimate dehydrogenase: aroE (HP15_3750).
Step 5: Shikimate <=> Shikimate 3-phosphate. ATP + Shikimate <=> ADP + Shikimate 3-phosphate (R02412, EC 2.7.1.71). Catalysed by shikimate kinase: aroK (HP15_2678), HP15_479.
Step 6: Shikimate 3-phosphate <=> 5-O-(1-Carboxyvinyl)-3-phosphoshikimate. Phosphoenolpyruvate + Shikimate 3-phosphate <=> Orthophosphate + 5-O-(1-Carboxyvinyl)-3-phosphoshikimate (R03460, EC 2.5.1.19). Catalysed by cyclohexadieny/prephenate dehydrogenase / 3-phosphoshikimate 1-carboxyvinyltransferase: aroA (HP15_1364).
Step 7: 5-O-(1-Carboxyvinyl)-3-phosphoshikimate <=> Chorismate. 5-O-(1-Carboxyvinyl)-3-phosphoshikimate <=> Chorismate + Orthophosphate (R01714, EC 4.2.3.5). Catalysed by chorismate synthase: aroC (HP15_1838).

## Tryptophan biosynthesis, chorismate => tryptophan (module M00023, complete in this genome)
Step 1: Chorismate <=> Anthranilate. Chorismate + Ammonia <=> Anthranilate + Pyruvate + H2O (R00985, EC 4.1.3.27). Catalysed by anthranilate synthase component I: HP15_3288; anthranilate synthase component II: pabA (HP15_3289). Alternatively: Chorismate + L-Glutamine <=> Anthranilate + Pyruvate + L-Glutamate (R00986, EC 4.1.3.27). Catalysed by anthranilate synthase component I: HP15_3288; anthranilate synthase component II: pabA.
Step 2: Anthranilate <=> N-(5-Phospho-D-ribosyl)anthranilate. N-(5-Phospho-D-ribosyl)anthranilate + Diphosphate <=> Anthranilate + 5-Phospho-alpha-D-ribose 1-diphosphate (R01073, EC 2.4.2.18). Catalysed by anthranilate phosphoribosyltransferase: trpD (HP15_3290).
Step 3: N-(5-Phospho-D-ribosyl)anthranilate <=> 1-(2-Carboxyphenylamino)-1-deoxy-D-ribulose 5-phosphate (R03509, EC 5.3.1.24). Catalysed by phosphoribosylanthranilate isomerase: HP15_1828.
Step 4: 1-(2-Carboxyphenylamino)-1-deoxy-D-ribulose 5-phosphate <=> Indoleglycerol phosphate. 1-(2-Carboxyphenylamino)-1-deoxy-D-ribulose 5-phosphate <=> Indoleglycerol phosphate + CO2 + H2O (R03508, EC 4.1.1.48). Catalysed by indole-3-glycerol phosphate synthase: trpC (HP15_3291).
Step 5: Indoleglycerol phosphate <=> L-Tryptophan. L-Serine + Indoleglycerol phosphate <=> L-Tryptophan + D-Glyceraldehyde 3-phosphate + H2O (R02722, EC 4.2.1.20). Catalysed by tryptophan synthase alpha chain: HP15_1826; tryptophan synthase beta chain: HP15_1827; tryptophan synthase beta chain: HP15_2941.

## Threonine biosynthesis, aspartate => homoserine => threonine (module M00018, complete in this genome)
Step 1: L-Aspartate <=> 4-Phospho-L-aspartate. ATP + L-Aspartate <=> ADP + 4-Phospho-L-aspartate (R00480, EC 2.7.2.4). Catalysed by aspartate kinase: HP15_1320, HP15_3856.
Step 2: 4-Phospho-L-aspartate <=> L-Aspartate 4-semialdehyde. L-Aspartate 4-semialdehyde + Orthophosphate + NADP+ <=> 4-Phospho-L-aspartate + NADPH + H+ (R02291, EC 1.2.1.11). Catalysed by aspartate-semialdehyde dehydrogenase: asd (HP15_1831).
Step 3: L-Aspartate 4-semialdehyde <=> L-Homoserine. L-Homoserine + NAD+ <=> L-Aspartate 4-semialdehyde + NADH + H+ (R01773, EC 1.1.1.3). Catalysed by homoserine dehydrogenase: hom (HP15_764). Alternatively: L-Homoserine + NADP+ <=> L-Aspartate 4-semialdehyde + NADPH + H+ (R01775, EC 1.1.1.3). Catalysed by homoserine dehydrogenase: hom.
Step 4: L-Homoserine <=> O-Phospho-L-homoserine. ATP + L-Homoserine <=> ADP + O-Phospho-L-homoserine (R01771, EC 2.7.1.39). Catalysed by phosphoserine / homoserine phosphotransferase: HP15_1852.
Step 5: O-Phospho-L-homoserine <=> L-Threonine. O-Phospho-L-homoserine + H2O <=> L-Threonine + Orthophosphate (R01466, EC 4.2.3.1). Catalysed by threonine synthase: thrC (HP15_765).

## Leucine biosynthesis, 2-oxoisovalerate => 2-oxoisocaproate (module M00432, complete in this genome)
Step 1: 3-Methyl-2-oxobutanoic acid + Acetyl-CoA <=> alpha-Isopropylmalate. alpha-Isopropylmalate + CoA <=> Acetyl-CoA + 3-Methyl-2-oxobutanoic acid + H2O (R01213, EC 2.3.3.13). Catalysed by 2-isopropylmalate synthase: leuA (HP15_2055), leuA (HP15_538).
Step 2: alpha-Isopropylmalate <=> (2R,3S)-3-Isopropylmalate. alpha-Isopropylmalate <=> 2-Isopropylmaleate + H2O (R03968, EC 4.2.1.33). Catalysed by 3-isopropylmalate/(R)-2-methylmalate dehydratase large subunit: HP15_1834, HP15_2599; 3-isopropylmalate/(R)-2-methylmalate dehydratase small subunit: HP15_1833, HP15_2598. Then: (2R,3S)-3-Isopropylmalate <=> 2-Isopropylmaleate + H2O (R04001, EC 4.2.1.33). Catalysed by 3-isopropylmalate/(R)-2-methylmalate dehydratase large subunit: HP15_1834, HP15_2599; 3-isopropylmalate/(R)-2-methylmalate dehydratase small subunit: HP15_1833, HP15_2598.
Step 3: (2R,3S)-3-Isopropylmalate => 4-Methyl-2-oxopentanoate. (2R,3S)-3-Isopropylmalate + NAD+ <=> (2S)-2-Isopropyl-3-oxosuccinate + NADH + H+ (R04426, EC 1.1.1.85). Catalysed by 3-isopropylmalate dehydrogenase: leuB (HP15_1832). Then: 4-Methyl-2-oxopentanoate + CO2 <=> (2S)-2-Isopropyl-3-oxosuccinate (R01652). Non-enzymatic.

## dTDP-L-Rha biosynthesis, Glc-1P => dTDP-L-Rha (module M00793, complete in this genome)
Step 1: D-Glucose 1-phosphate <=> dTDP-glucose. dTTP + D-Glucose 1-phosphate <=> Diphosphate + dTDP-glucose (R02328, EC 2.7.7.24). Catalysed by glucose-1-phosphate thymidylyltransferase: rmlA (HP15_p187g50).
Step 2: dTDP-glucose <=> dTDP-4-oxo-6-deoxy-D-glucose. dTDP-glucose <=> dTDP-4-oxo-6-deoxy-D-glucose + H2O (R06513, EC 4.2.1.46). Catalysed by dTDP-glucose 4,6-dehydratase: HP15_p187g47.
Step 3: dTDP-4-oxo-6-deoxy-D-glucose <=> dTDP-4-dehydro-beta-L-rhamnose (R06514, EC 5.1.3.13). Catalysed by dTDP-4-dehydrorhamnose 3,5-epimerase: rfbC (HP15_1900), rfbC (HP15_p187g51).
Step 4: dTDP-4-dehydro-beta-L-rhamnose <=> dTDP-L-rhamnose. dTDP-L-rhamnose + NADP+ <=> dTDP-4-dehydro-beta-L-rhamnose + NADPH + H+ (R02777, EC 1.1.1.133). Catalysed by dTDP-4-dehydrorhamnose reductase: HP15_633.

## Cysteine biosynthesis, serine => cysteine (module M00021, complete in this genome)
Step 1: L-Serine <=> O-Acetyl-L-serine. L-Serine + Acetyl-CoA <=> O-Acetyl-L-serine + CoA (R00586, EC 2.3.1.30). Catalysed by serine O-acetyltransferase: HP15_1485.
Step 2: O-Acetyl-L-serine + Hydrogen sulfide <=> L-Cysteine. O-Acetyl-L-serine + Hydrogen sulfide <=> L-Cysteine + Acetate (R00897, EC 2.5.1.47). Catalysed by cysteine synthase: cysK (HP15_3453).

## Riboflavin biosynthesis, plants and bacteria, GTP => riboflavin/FMN/FAD (module M00125, partly present)
Step 1: GTP <=> 2,5-Diamino-6-(5-phospho-D-ribosylamino)pyrimidin-4(3H)-one. GTP + 4 H2O <=> Formate + 2,5-Diamino-6-(5-phospho-D-ribosylamino)pyrimidin-4(3H)-one + 2 Orthophosphate (R00425, EC 3.5.4.25). Catalysed by GTP cyclohydrolase II: HP15_579; 3,4-dihydroxy 2-butanone 4-phosphate synthase / GTP cyclohydrolase II: HP15_493.
Step 2: 2,5-Diamino-6-(5-phospho-D-ribosylamino)pyrimidin-4(3H)-one <=> 5-Amino-6-(5'-phosphoribosylamino)uracil. 2,5-Diamino-6-(5-phospho-D-ribosylamino)pyrimidin-4(3H)-one + H2O <=> 5-Amino-6-(5'-phosphoribosylamino)uracil + Ammonia (R03459, EC 3.5.4.26). Catalysed by diaminohydroxyphosphoribosylaminopyrimidine deaminase / 5-amino-6-(5-phosphoribosylamino)uracil reductase: HP15_1937, HP15_492.
Step 3: 5-Amino-6-(5'-phosphoribosylamino)uracil <=> 5-Amino-6-(5'-phospho-D-ribitylamino)uracil. 5-Amino-6-(5'-phospho-D-ribitylamino)uracil + NADP+ <=> 5-Amino-6-(5'-phosphoribosylamino)uracil + NADPH + H+ (R03458, EC 1.1.1.193). Catalysed by diaminohydroxyphosphoribosylaminopyrimidine deaminase / 5-amino-6-(5-phosphoribosylamino)uracil reductase: HP15_1937, HP15_492.
Step 4: 5-Amino-6-(5'-phospho-D-ribitylamino)uracil <=> 5-Amino-6-(1-D-ribitylamino)uracil. Reaction R07280. No gene is listed for this step.
Step 5: New starting compound: D-Ribulose 5-phosphate <=> L-3,4-Dihydroxybutan-2-one 4-phosphate. D-Ribulose 5-phosphate <=> L-3,4-Dihydroxybutan-2-one 4-phosphate + Formate (R07281, EC 4.1.99.12). Catalysed by 3,4-dihydroxy 2-butanone 4-phosphate synthase / GTP cyclohydrolase II: HP15_493.
Step 6: 5-Amino-6-(1-D-ribitylamino)uracil + L-3,4-Dihydroxybutan-2-one 4-phosphate <=> 6,7-Dimethyl-8-(D-ribityl)lumazine. 5-Amino-6-(1-D-ribitylamino)uracil + L-3,4-Dihydroxybutan-2-one 4-phosphate <=> 6,7-Dimethyl-8-(D-ribityl)lumazine + 2 H2O + Orthophosphate (R04457, EC 2.5.1.78). Catalysed by 6,7-dimethyl-8-ribityllumazine synthase: ribH (HP15_494).
Step 7: 6,7-Dimethyl-8-(D-ribityl)lumazine <=> Riboflavin. 2 6,7-Dimethyl-8-(D-ribityl)lumazine <=> Riboflavin + 5-Amino-6-(1-D-ribitylamino)uracil (R00066, EC 2.5.1.9). Catalysed by riboflavin synthase: HP15_2264.
Step 8: Riboflavin <=> FMN. ATP + Riboflavin <=> ADP + FMN (R00549, EC 2.7.1.26). Catalysed by riboflavin kinase / FMN adenylyltransferase: HP15_511.
Step 9: FMN <=> FAD. ATP + FMN <=> Diphosphate + FAD (R00161, EC 2.7.7.2). Catalysed by riboflavin kinase / FMN adenylyltransferase: HP15_511.

## C5 isoprenoid biosynthesis, non-mevalonate pathway (module M00096, partly present)
Step 1: D-Glyceraldehyde 3-phosphate + Pyruvate <=> 1-Deoxy-D-xylulose 5-phosphate. Pyruvate + D-Glyceraldehyde 3-phosphate <=> 1-Deoxy-D-xylulose 5-phosphate + CO2 (R05636, EC 2.2.1.7). Catalysed by 1-deoxy-D-xylulose-5-phosphate synthase: dxs (HP15_580).
Step 2: 1-Deoxy-D-xylulose 5-phosphate <=> 2-C-Methyl-D-erythritol 4-phosphate. 2-C-Methyl-D-erythritol 4-phosphate + NADP+ <=> 1-Deoxy-D-xylulose 5-phosphate + NADPH + H+ (R05688, EC 1.1.1.267). Catalysed by 1-deoxy-D-xylulose-5-phosphate reductoisomerase: dxr (HP15_1172).
Step 3: 2-C-Methyl-D-erythritol 4-phosphate <=> 4-(Cytidine 5'-diphospho)-2-C-methyl-D-erythritol. 2-C-Methyl-D-erythritol 4-phosphate + CTP <=> 4-(Cytidine 5'-diphospho)-2-C-methyl-D-erythritol + Diphosphate (R05633, EC 2.7.7.60). Catalysed by 2-C-methyl-D-erythritol 4-phosphate cytidylyltransferase: ispD (HP15_1276).
Step 4: 4-(Cytidine 5'-diphospho)-2-C-methyl-D-erythritol <=> 2-Phospho-4-(cytidine 5'-diphospho)-2-C-methyl-D-erythritol. 4-(Cytidine 5'-diphospho)-2-C-methyl-D-erythritol + ATP <=> 2-Phospho-4-(cytidine 5'-diphospho)-2-C-methyl-D-erythritol + ADP (R05634, EC 2.7.1.148). Catalysed by 4-diphosphocytidyl-2-C-methyl-D-erythritol kinase: ispE (HP15_708).
Step 5: 2-Phospho-4-(cytidine 5'-diphospho)-2-C-methyl-D-erythritol <=> 2-C-Methyl-D-erythritol 2,4-cyclodiphosphate. 2-Phospho-4-(cytidine 5'-diphospho)-2-C-methyl-D-erythritol <=> 2-C-Methyl-D-erythritol 2,4-cyclodiphosphate + CMP (R05637, EC 4.6.1.12). Catalysed by 2-C-methyl-D-erythritol 2,4-cyclodiphosphate synthase: ispF (HP15_1277).
Step 6: 2-C-Methyl-D-erythritol 2,4-cyclodiphosphate <=> 1-Hydroxy-2-methyl-2-butenyl 4-diphosphate. 2-C-Methyl-D-erythritol 2,4-cyclodiphosphate + 2 Reduced ferredoxin <=> 1-Hydroxy-2-methyl-2-butenyl 4-diphosphate + H2O + 2 Oxidized ferredoxin (R08689, EC 1.17.7.1). Catalysed by (E)-4-hydroxy-3-methylbut-2-enyl-diphosphate synthase: HP15_1493. Alternatively: 1-Hydroxy-2-methyl-2-butenyl 4-diphosphate + H2O + Oxidized flavodoxin <=> 2-C-Methyl-D-erythritol 2,4-cyclodiphosphate + Reduced flavodoxin (R10859, EC 1.17.7.3). Catalysed by (E)-4-hydroxy-3-methylbut-2-enyl-diphosphate synthase: HP15_1493.
Step 7: 1-Hydroxy-2-methyl-2-butenyl 4-diphosphate <=> Isopentenyl diphosphate. 1-Hydroxy-2-methyl-2-butenyl 4-diphosphate + 2 Reduced ferredoxin + 2 H+ <=> Isopentenyl diphosphate + 2 Oxidized ferredoxin + H2O (R05884, EC 1.17.7.4). Catalysed by 4-hydroxy-3-methylbut-2-en-1-yl diphosphate reductase: HP15_515.
Step 8: Isopentenyl diphosphate <=> Dimethylallyl diphosphate. Reaction R01123. No gene is listed for this step.

## Lysine biosynthesis, DAP aminotransferase pathway, aspartate => lysine (module M00527, partly present)
Step 1: L-Aspartate <=> 4-Phospho-L-aspartate. Reaction R00480 (HP15_1320, HP15_3856), as in step 1 of module M00018.
Step 2: 4-Phospho-L-aspartate <=> L-Aspartate 4-semialdehyde. Reaction R02291 (asd), as in step 2 of module M00018.
Step 3: L-Aspartate 4-semialdehyde <=> (2S,4S)-4-Hydroxy-2,3,4,5-tetrahydrodipicolinate. L-Aspartate 4-semialdehyde + Pyruvate <=> (2S,4S)-4-Hydroxy-2,3,4,5-tetrahydrodipicolinate + H2O (R10147, EC 4.3.3.7). Catalysed by 4-hydroxy-tetrahydrodipicolinate synthase: dapA (HP15_2027).
Step 4: (2S,4S)-4-Hydroxy-2,3,4,5-tetrahydrodipicolinate <=> 2,3,4,5-Tetrahydrodipicolinate. 2,3,4,5-Tetrahydrodipicolinate + NAD+ + H2O <=> (2S,4S)-4-Hydroxy-2,3,4,5-tetrahydrodipicolinate + NADH + H+ (R04198, EC 1.17.1.8). Catalysed by 4-hydroxy-tetrahydrodipicolinate reductase: dapB (HP15_3079). Alternatively: 2,3,4,5-Tetrahydrodipicolinate + NADP+ + H2O <=> (2S,4S)-4-Hydroxy-2,3,4,5-tetrahydrodipicolinate + NADPH + H+ (R04199, EC 1.17.1.8). Catalysed by 4-hydroxy-tetrahydrodipicolinate reductase: dapB.
Step 5: 2,3,4,5-Tetrahydrodipicolinate <=> LL-2,6-Diaminoheptanedioate. Reaction R07613. No gene is listed for this step.
Step 6: LL-2,6-Diaminoheptanedioate <=> meso-2,6-Diaminoheptanedioate (R02735, EC 5.1.1.7). Catalysed by diaminopimelate epimerase: dapF (HP15_248).
Step 7: meso-2,6-Diaminoheptanedioate <=> L-Lysine. meso-2,6-Diaminoheptanedioate <=> L-Lysine + CO2 (R00451, EC 4.1.1.20). Catalysed by diaminopimelate decarboxylase: lysA (HP15_247).

## Glyoxylate cycle (module M00012, partly present)
Step 1: Acetyl-CoA + Oxaloacetate <=> Citrate. Citrate + CoA <=> Acetyl-CoA + H2O + Oxaloacetate (R00351, EC 2.3.3.1, 2.3.3.5). Catalysed by citrate synthase: HP15_1516; 2-methylcitrate synthase: HP15_1931.
Step 2: Citrate <=> cis-Aconitate. Citrate <=> cis-Aconitate + H2O (R01325, EC 4.2.1.3). Catalysed by aconitate hydratase: acnA (HP15_3433); aconitate hydratase 2 / 2-methylisocitrate dehydratase: HP15_2203.
Step 3: cis-Aconitate <=> Isocitrate. Isocitrate <=> cis-Aconitate + H2O (R01900, EC 4.2.1.3). Catalysed by aconitate hydratase: acnA; aconitate hydratase 2 / 2-methylisocitrate dehydratase: HP15_2203.
Step 4: Isocitrate <=> Glyoxylate. Isocitrate <=> Succinate + Glyoxylate (R00479, EC 4.1.3.1). Catalysed by isocitrate/methylisocitrate lyase: HP15_3234.
